1287066.3 (emmamglass/Bacterial_Pathogens_GENRE_Database): Citrate cycle (TCA cycle)
Organism: Enterococcus faecalis DENG1
3 reactions and 5 genes.
The model file names no subsystems; reactions are grouped by the subsystem or pathway that their identifiers have in BiGG, VMH, KEGG or MetaCyc, so a group may be only a fragment of its pathway.
The model names genes by KEGG entries, such as efa:EF2556. These are probably homologs, not this organism's own genes.

1. Complex_II (rxn30643_c), EC 1.3.5.1
   Q + Succinate ⇌ Fumarate + QH2  (cytosol)
   Genes: efa:EF2556 or lay:LAB52_04515 or lpd:AYR62_15150

2. Succinate Thiokinase (rxn28991_c), EC 6.2.1.5
   ATP + CoA + Succinate ⇌ ADP + Phosphate + Succinyl-CoA  (cytosol)
   Genes: asc:ASAC_1072

3. Pyruvic Carboxylase (rxn28116_c), EC 6.4.1.1
   ATP + Pyruvate + H2CO3 → ADP + Phosphate + Oxaloacetate + H+  (cytosol)
   Genes: efi:OG1RF_11888